One subsystem of TBepi3207_SEED_model (joshamilton/Hamilton_acI_2017), a genome-scale metabolic model of an organism or community that the file does not name: 57 reactions and 52 genes.
The model file names no subsystems; reactions are grouped by the subsystem or pathway that their identifiers have in BiGG, VMH, KEGG or MetaCyc, so a group may be only a fragment of its pathway.

1. Dipeptide transport via ABC system (met-ala), EC 3.A.1.5.-
   ATP [cytosol_0] + H2O [cytosol_0] + met-L-ala-L [extracellular_0] => H+ [cytosol_0] + Phosphate [cytosol_0] + ADP [cytosol_0] + met-L-ala-L [cytosol_0]
   Genes: TBepi3207_CDS_1713

2. L-Valine-ABC transport, EC 3.6.3.22
   ATP [cytosol_0] + H2O [cytosol_0] + L-Valine [extracellular_0] => H+ [cytosol_0] + Phosphate [cytosol_0] + ADP [cytosol_0] + L-Valine [cytosol_0]
   Genes: TBepi3207_CDS_2128 or TBepi3207_CDS_2125 or TBepi3207_CDS_2127

3. Dipeptide transport via ABC system (ala-leu), EC 3.6.3.23, 3.A.1.5.-
   ATP [cytosol_0] + H2O [cytosol_0] + Ala-Leu [extracellular_0] => H+ [cytosol_0] + Phosphate [cytosol_0] + ADP [cytosol_0] + Ala-Leu [cytosol_0]
   Genes: TBepi3207_CDS_1713

4. Deoxyribose transport via ABC system, EC 3.6.3.17
   ATP [cytosol_0] + H2O [cytosol_0] + Thyminose [extracellular_0] => H+ [cytosol_0] + Phosphate [cytosol_0] + Thyminose [cytosol_0] + ADP [cytosol_0]
   Genes: unknown genes and TBepi3207_CDS_1833 and unknown gene

5. Gly-Cys ABC transporters, EC 3.A.1.5.-
   ATP [cytosol_0] + Gly-Cys [extracellular_0] + H2O [cytosol_0] => Gly-Cys [cytosol_0] + Phosphate [cytosol_0] + ADP [cytosol_0]
   Genes: TBepi3207_CDS_1713

6. NAD(P) transhydrogenase, EC 1.6.1.1
   2 H+ [extracellular_0] + NADP [cytosol_0] + NADH [cytosol_0] <=> 2 H+ [cytosol_0] + NAD [cytosol_0] + NADPH [cytosol_0]
   Genes: TBepi3207_CDS_1270 and (TBepi3207_CDS_1271 or TBepi3207_CDS_1272)

7. cytochrome oxidase bd (menaquinol-8: 2 protons)
   2 H+ [cytosol_0] + 0.5 O2 [cytosol_0] + Menaquinol 8 [cytosol_0] => 2 H+ [extracellular_0] + H2O [cytosol_0] + Menaquinone 8 [cytosol_0]
   Genes: TBepi3207_CDS_2523 or (TBepi3207_CDS_2525 or TBepi3207_CDS_2524) or (TBepi3207_CDS_2056 or TBepi3207_CDS_2055 or TBepi3207_CDS_1329) or TBepi3207_CDS_64

8. Gly-Try ABC transporters, EC 3.A.1.5.-
   ATP [cytosol_0] + H2O [cytosol_0] + Gly-Tyr [extracellular_0] => Phosphate [cytosol_0] + ADP [cytosol_0] + Gly-Tyr [cytosol_0]
   Genes: TBepi3207_CDS_1713

9. NADH dehydrogenase (ubiquinone-8 & 3.5 protons), EC 1.6.5.3
   4.5 H+ [cytosol_0] + Ubiquinone-8 [cytosol_0] + NADH [cytosol_0] <=> 3.5 H+ [extracellular_0] + Ubiquinol-8 [cytosol_0] + NAD [cytosol_0]
   Genes: TBepi3207_CDS_1693 and (TBepi3207_CDS_2436 or TBepi3207_CDS_1694) and TBepi3207_CDS_1692 and TBepi3207_CDS_2434 and TBepi3207_CDS_1687 and TBepi3207_CDS_1690 and TBepi3207_CDS_1684 and TBepi3207_CDS_1691 and TBepi3207_CDS_2435 and TBepi3207_CDS_1688 and TBepi3207_CDS_1689 and TBepi3207_CDS_1685 and TBepi3207_CDS_1683 and TBepi3207_CDS_1686

10. Spermidine-ABC transport, EC 3.6.3.31
   ATP [cytosol_0] + H2O [cytosol_0] + Spermidine [extracellular_0] => H+ [cytosol_0] + Phosphate [cytosol_0] + Spermidine [cytosol_0] + ADP [cytosol_0]
   Genes: unknown gene and TBepi3207_CDS_2196 and unknown genes

11. sn-Glycerol ABC transport, EC 3.6.3.20, 7.6.2.j
   ATP [cytosol_0] + Glycerol-3-phosphate [extracellular_0] + H2O [cytosol_0] => H+ [cytosol_0] + Glycerol-3-phosphate [cytosol_0] + Phosphate [cytosol_0] + ADP [cytosol_0]
   Genes: TBepi3207_CDS_2411

12. potassium transport out via proton antiport, EC 2.A.37.-.-
   H+ [extracellular_0] + K+ [cytosol_0] <=> H+ [cytosol_0] + K+ [extracellular_0]
   Genes: TBepi3207_CDS_2399 or TBepi3207_CDS_2400

13. Dipeptide transport via ABC system (cgly), EC 3.6.3.23, 3.A.1.5.-
   ATP [cytosol_0] + H2O [cytosol_0] + Cys-Gly [extracellular_0] => H+ [cytosol_0] + Phosphate [cytosol_0] + ADP [cytosol_0] + Cys-Gly [cytosol_0]
   Genes: TBepi3207_CDS_1713

14. Dipeptide transport via ABC system (ala-glu), EC 3.A.1.5.-
   ATP [cytosol_0] + H2O [cytosol_0] + ala-L-glu-L [extracellular_0] => H+ [cytosol_0] + Phosphate [cytosol_0] + ADP [cytosol_0] + ala-L-glu-L [cytosol_0]
   Genes: TBepi3207_CDS_1713

15. Butyro-betaine ABC transport
   ATP [cytosol_0] + H2O [cytosol_0] + Butyro-betaine [extracellular_0] => H+ [cytosol_0] + Phosphate [cytosol_0] + Butyro-betaine [cytosol_0] + ADP [cytosol_0]
   Genes: unknown gene and TBepi3207_CDS_1355 and unknown gene

16. Dipeptide transport via ABC system (gly-asp), EC 3.6.3.23
   gly-asp-L [extracellular_0] + ATP [cytosol_0] + H2O [cytosol_0] => H+ [cytosol_0] + gly-asp-L [cytosol_0] + Phosphate [cytosol_0] + ADP [cytosol_0]
   Genes: TBepi3207_CDS_1713

17. cytochrome oxidase bo3 (ubiquinol-8: 2.5 protons)
   2.5 H+ [cytosol_0] + Ubiquinol-8 [cytosol_0] + 0.5 O2 [cytosol_0] => 2.5 H+ [extracellular_0] + H2O [cytosol_0] + Ubiquinone-8 [cytosol_0]
   Genes: unknown genes and TBepi3207_CDS_64 and (TBepi3207_CDS_2056 or TBepi3207_CDS_2055 or TBepi3207_CDS_1329) and unknown gene) or (TBepi3207_CDS_2523 and (TBepi3207_CDS_2525 or TBepi3207_CDS_2524)) or (unknown gene and (TBepi3207_CDS_2527 or TBepi3207_CDS_2526) and unknown genes

18. cytochrome-c oxidase (H+/e- = 2), EC 1.9.3.1
   6 H+ [cytosol_0] + 2 Cytochrome c2+ [cytosol_0] + 0.5 O2 [cytosol_0] <=> 4 H+ [extracellular_0] + H2O [cytosol_0] + 2 Cytochrome c3+ [cytosol_0]
   Genes: unknown gene and TBepi3207_CDS_1332 and TBepi3207_CDS_1327 and TBepi3207_CDS_60

19. Dipeptide transport via ABC system (ala-his), EC 3.6.3.23, 3.A.1.5.-
   ATP [cytosol_0] + H2O [cytosol_0] + Ala-His [extracellular_0] => H+ [cytosol_0] + Phosphate [cytosol_0] + Ala-His [cytosol_0] + ADP [cytosol_0]
   Genes: TBepi3207_CDS_1713

20. Gly-Leu ABC transporters, EC 3.A.1.5.-
   ATP [cytosol_0] + Gly-Leu [extracellular_0] + H2O [cytosol_0] => Gly-Leu [cytosol_0] + Phosphate [cytosol_0] + ADP [cytosol_0]
   Genes: TBepi3207_CDS_1713

21. Dipeptide transport via ABC system (ala-asp), EC 3.6.3.23, 3.A.1.5.-
   ATP [cytosol_0] + H2O [cytosol_0] + ala-L-asp-L [extracellular_0] => H+ [cytosol_0] + Phosphate [cytosol_0] + ADP [cytosol_0] + ala-L-asp-L [cytosol_0]
   Genes: TBepi3207_CDS_1713

22. Dipeptide transport via ABC system (ala-gln), EC 3.6.3.23, 3.A.1.5.-
   ATP [cytosol_0] + H2O [cytosol_0] + Ala-Gln [extracellular_0] => H+ [cytosol_0] + Phosphate [cytosol_0] + ADP [cytosol_0] + Ala-Gln [cytosol_0]
   Genes: TBepi3207_CDS_1713

23. L-Isoleucine-ABC transport, EC 3.6.3.22
   ATP [cytosol_0] + H2O [cytosol_0] + L-Isoleucine [extracellular_0] => H+ [cytosol_0] + Phosphate [cytosol_0] + ADP [cytosol_0] + L-Isoleucine [cytosol_0]
   Genes: TBepi3207_CDS_2128 or TBepi3207_CDS_2127 or TBepi3207_CDS_2125

24. Ammonia transport via diffusion
   NH3 [extracellular_0] <=> NH3 [cytosol_0]
   Genes: TBepi3207_CDS_2313 or TBepi3207_CDS_2385

25. Betaine-ABC transport, EC 3.A.1.12.-
   ATP [cytosol_0] + BET [extracellular_0] + H2O [cytosol_0] => H+ [cytosol_0] + BET [cytosol_0] + Phosphate [cytosol_0] + ADP [cytosol_0]
   Genes: (unknown gene and TBepi3207_CDS_1355 and unknown gene) or TBepi3207_CDS_1355

26. L-Leucine-ABC transport, EC 3.6.3.22
   ATP [cytosol_0] + H2O [cytosol_0] + L-Leucine [extracellular_0] => H+ [cytosol_0] + Phosphate [cytosol_0] + ADP [cytosol_0] + L-Leucine [cytosol_0]
   Genes: TBepi3207_CDS_2128 or TBepi3207_CDS_2127 or TBepi3207_CDS_2125

27. iron (II) transport via ABC system
   ATP [cytosol_0] + H2O [cytosol_0] + Fe2+ [extracellular_0] => H+ [cytosol_0] + Phosphate [cytosol_0] + Fe2+ [cytosol_0] + ADP [cytosol_0]
   Genes: unknown gene

28. chlorideion transport out via diffusion
   Cl- [extracellular_0] <=> Cl- [cytosol_0]
   Genes: unknown gene

29. Biotin ABC transporter
   ATP [cytosol_0] + H2O [cytosol_0] + BIOT [extracellular_0] => H+ [cytosol_0] + Phosphate [cytosol_0] + BIOT [cytosol_0] + ADP [cytosol_0]
   Genes: TBepi3207_CDS_1858 or TBepi3207_CDS_1775

30. Dipeptide transport via ABC system (gly-glu)
   ATP [cytosol_0] + H2O [cytosol_0] + gly-glu-L [extracellular_0] => H+ [cytosol_0] + Phosphate [cytosol_0] + gly-glu-L [cytosol_0] + ADP [cytosol_0]
   Genes: TBepi3207_CDS_1713

31. manganese transport in via proton symport, EC 2.A.55.-.-
   H+ [extracellular_0] + Mn2+ [extracellular_0] => H+ [cytosol_0] + Mn2+ [cytosol_0]
   Genes: TBepi3207_CDS_2218

32. Crotono-betaine ABC transport
   ATP [cytosol_0] + H2O [cytosol_0] + crotonobetaine [extracellular_0] => H+ [cytosol_0] + Phosphate [cytosol_0] + ADP [cytosol_0] + crotonobetaine [cytosol_0]
   Genes: unknown gene and TBepi3207_CDS_1355 and unknown gene

33. Dipeptide transport via ABC system (gly-gln), EC 3.6.3.23, 3.A.1.5.-
   ATP [cytosol_0] + H2O [cytosol_0] + Gly-Gln [extracellular_0] => H+ [cytosol_0] + Phosphate [cytosol_0] + ADP [cytosol_0] + Gly-Gln [cytosol_0]
   Genes: TBepi3207_CDS_1713

34. Dipeptide transport via ABC system (gly-asn), EC 3.A.1.5.-
   gly-asn-L [extracellular_0] + ATP [cytosol_0] + H2O [cytosol_0] => H+ [cytosol_0] + gly-asn-L [cytosol_0] + Phosphate [cytosol_0] + ADP [cytosol_0]
   Genes: TBepi3207_CDS_1713

35. cytosine transport in via proton symport
   Cytosine [extracellular_0] + H+ [extracellular_0] <=> Cytosine [cytosol_0] + H+ [cytosol_0]
   Genes: TBepi3207_CDS_583 or TBepi3207_CDS_1794 or TBepi3207_CDS_2131 or TBepi3207_CDS_584

36. arsenobetaine transport in via ABC system
   ARSENOBETAINE [extracellular_0] + ATP [cytosol_0] + H2O [cytosol_0] => H+ [cytosol_0] + ARSENOBETAINE [cytosol_0] + Phosphate [cytosol_0] + ADP [cytosol_0]
   Genes: unknown gene and TBepi3207_CDS_1355 and unknown gene

37. Nickel-ABC transport, EC 3.6.3.24, 7.2.2.i
   Ni2+ [extracellular_0] + ATP [cytosol_0] + H2O [cytosol_0] => Ni2+ [cytosol_0] + H+ [cytosol_0] + Phosphate [cytosol_0] + ADP [cytosol_0]
   Genes: TBepi3207_CDS_2046

38. sulfate transport in via proton symport, EC 2.A.53.-.-
   H+ [extracellular_0] + Sulfate [extracellular_0] <=> H+ [cytosol_0] + Sulfate [cytosol_0]
   Genes: TBepi3207_CDS_1661

39. Dipeptide transport via ABC system (ala-gly), EC 3.6.3.23, 3.A.1.5.-
   ATP [cytosol_0] + H2O [cytosol_0] + L-alanylglycine [extracellular_0] => H+ [cytosol_0] + Phosphate [cytosol_0] + L-alanylglycine [cytosol_0] + ADP [cytosol_0]
   Genes: TBepi3207_CDS_1713

40. Thiamine transport in via proton symport
   H+ [extracellular_0] + Thiamin [extracellular_0] <=> H+ [cytosol_0] + Thiamin [cytosol_0]
   Genes: TBepi3207_CDS_583 or TBepi3207_CDS_1794 or TBepi3207_CDS_2131 or TBepi3207_CDS_584

41. Proton sodium antiport
   H+ [cytosol_0] + Na+ [extracellular_0] <=> H+ [extracellular_0] + Na+ [cytosol_0]
   Genes: TBepi3207_CDS_2186

42. Dipeptide transport via ABC system (gly-met), EC 3.6.3.23, 3.A.1.5.-
   ATP [cytosol_0] + Gly-Met [extracellular_0] + H2O [cytosol_0] => H+ [cytosol_0] + Gly-Met [cytosol_0] + Phosphate [cytosol_0] + ADP [cytosol_0]
   Genes: TBepi3207_CDS_1713

43. Uracil ion-coupled transport, EC 2.A.40.-.-
   Uracil [extracellular_0] + H+ [extracellular_0] <=> Uracil [cytosol_0] + H+ [cytosol_0]
   Genes: TBepi3207_CDS_583 or TBepi3207_CDS_1794 or TBepi3207_CDS_2131 or TBepi3207_CDS_584

44. Gly-Phe ABC transporters, EC 3.A.1.5.-
   Gly-Phe [extracellular_0] + ATP [cytosol_0] + H2O [cytosol_0] => Gly-Phe [cytosol_0] + Phosphate [cytosol_0] + ADP [cytosol_0]
   Genes: TBepi3207_CDS_1713

45. Urea transport via facilitate diffusion
   Urea [extracellular_0] <=> Urea [cytosol_0]
   Genes: unknown gene

46. Putrescine-ABC transport, EC 3.6.3.31
   Putrescine [extracellular_0] + ATP [cytosol_0] + H2O [cytosol_0] => H+ [cytosol_0] + Putrescine [cytosol_0] + Phosphate [cytosol_0] + ADP [cytosol_0]
   Genes: unknown gene and TBepi3207_CDS_2196 and unknown genes

47. Dipeptide transport via ABC system (ala-thr), EC 3.A.1.5.-
   ATP [cytosol_0] + H2O [cytosol_0] + ala-L-Thr-L [extracellular_0] => H+ [cytosol_0] + Phosphate [cytosol_0] + ala-L-Thr-L [cytosol_0] + ADP [cytosol_0]
   Genes: TBepi3207_CDS_1713

48. Dipeptide transport via ABC system (gly-pro-L), EC 3.A.1.5.-
   ATP [cytosol_0] + gly-pro-L [extracellular_0] + H2O [cytosol_0] => H+ [cytosol_0] + gly-pro-L [cytosol_0] + Phosphate [cytosol_0] + ADP [cytosol_0]
   Genes: TBepi3207_CDS_1713

49. allantoin transport in via proton symport
   Allantoin [extracellular_0] + H+ [extracellular_0] <=> Allantoin [cytosol_0] + H+ [cytosol_0]
   Genes: TBepi3207_CDS_583 or TBepi3207_CDS_1794 or TBepi3207_CDS_2131 or TBepi3207_CDS_584

50. hydrogenase (ubiquinone-8: 2 protons), EC 1.18.99.1
   2 H+ [cytosol_0] + Ubiquinone-8 [cytosol_0] + H2 [cytosol_0] => 2 H+ [extracellular_0] + Ubiquinol-8 [cytosol_0]
   Genes: TBepi3207_CDS_2523 and unknown genes

51. magnesium transport via ABC system, EC 3.6.3.2, 7.2.2.m
   ATP [cytosol_0] + H2O [cytosol_0] + Mg [extracellular_0] => H+ [cytosol_0] + Phosphate [cytosol_0] + ADP [cytosol_0] + Mg [cytosol_0]
   Genes: unknown gene

52. Fe3+-ABC transport, EC 3.6.3.30, 7.2.2.e
   fe3 [extracellular_0] + ATP [cytosol_0] + H2O [cytosol_0] => fe3 [cytosol_0] + H+ [cytosol_0] + Phosphate [cytosol_0] + ADP [cytosol_0]
   Genes: unknown gene

53. H2Ot5
   H2O [cytosol_0] => H2O [extracellular_0]
   Genes: unknown gene

54. CO2 transport via diffusion
   CO2 [extracellular_0] <=> CO2 [cytosol_0]
   Genes: unknown gene

55. O2 transport via diffusion
   O2 [extracellular_0] <=> O2 [cytosol_0]
   Genes: unknown gene

56. D-Ribose ABC transport, EC 3.6.3.17
   D-Ribose [extracellular_0] + ATP [cytosol_0] + H2O [cytosol_0] => H+ [cytosol_0] + D-Ribose [cytosol_0] + Phosphate [cytosol_0] + ADP [cytosol_0]
   Genes: unknown genes and TBepi3207_CDS_1833 and unknown gene

57. D-ribose transport out via ABC system, EC 3.A.1.2.-
   D-Ribose [cytosol_0] + ATP [cytosol_0] + H2O [cytosol_0] => H+ [cytosol_0] + D-Ribose [extracellular_0] + Phosphate [cytosol_0] + ADP [cytosol_0]
   Genes: unknown genes and TBepi3207_CDS_1833 and unknown gene

Genes: TBepi3207_CDS_1713, TBepi3207_CDS_2128, TBepi3207_CDS_2125, TBepi3207_CDS_2127, TBepi3207_CDS_1833, TBepi3207_CDS_1270, TBepi3207_CDS_1271, TBepi3207_CDS_1272, TBepi3207_CDS_2523, TBepi3207_CDS_2525, TBepi3207_CDS_2524, TBepi3207_CDS_2056, TBepi3207_CDS_2055, TBepi3207_CDS_1329, TBepi3207_CDS_64, TBepi3207_CDS_1693, TBepi3207_CDS_2436, TBepi3207_CDS_1694, TBepi3207_CDS_1692, TBepi3207_CDS_2434, TBepi3207_CDS_1687, TBepi3207_CDS_1690, TBepi3207_CDS_1684, TBepi3207_CDS_1691, TBepi3207_CDS_2435, TBepi3207_CDS_1688, TBepi3207_CDS_1689, TBepi3207_CDS_1685, TBepi3207_CDS_1683, TBepi3207_CDS_1686, TBepi3207_CDS_2196, TBepi3207_CDS_2411, TBepi3207_CDS_2399, TBepi3207_CDS_2400, TBepi3207_CDS_1355, TBepi3207_CDS_2527, TBepi3207_CDS_2526, TBepi3207_CDS_1332, TBepi3207_CDS_1327, TBepi3207_CDS_60, TBepi3207_CDS_2313, TBepi3207_CDS_2385, TBepi3207_CDS_1858, TBepi3207_CDS_1775, TBepi3207_CDS_2218, TBepi3207_CDS_583, TBepi3207_CDS_1794, TBepi3207_CDS_2131, TBepi3207_CDS_584, TBepi3207_CDS_2046, TBepi3207_CDS_1661, TBepi3207_CDS_2186

Subsystem: Transport